Respiratory Complex I in an organism or community that the file does not name
Subsystem of Opt83333_1.gapfilled (migp11/consistency-analysis), a genome-scale metabolic model of an organism or community that the file does not name. It holds 4 reactions and 14 genes.

1. NADH dehydrogenase (ubiquinone-8 & 3.5 protons), EC 1.6.5.3
   NADH [cytosol] + Ubiquinone-8 [cytosol] + 4.5 H+ [cytosol] ⇌ 3.5 H+ [extracellular] + Ubiquinol-8 [cytosol] + NAD [cytosol]
   Genes: peg.2250 and peg.2251 and peg.2252 and peg.2253 and peg.2254 and peg.2255 and peg.2256 and peg.2257 and peg.2258 and peg.2259 and peg.2260 and peg.2261 and peg.2262

2. NADH dehydrogenase (menaquinone-8 & 0 protons), EC 1.6.5.3
   H+ + Menaquinone 8 + NADH → Menaquinol 8 + NAD  (cytosol)
   Genes: peg.1094

3. NADH dehydrogenase (ubiquinone-8 ), EC 1.6.5.2, 1.6.5.3, 1.6.5.9
   Ubiquinone-8 + NADH + H+ → Ubiquinol-8 + NAD  (cytosol)
   Genes: peg.1094

4. NADH dehydrogenase (demethylmenaquinone-8 & 0 protons), EC 1.6.5.2, 1.6.5.3
   2-Demethylmenaquinone 8 + H+ + NADH → NAD + 2-Demethylmenaquinol 8  (cytosol)
   Genes: peg.1094

Genes: peg.2250, peg.2251, peg.2252, peg.2253, peg.2254, peg.2255, peg.2256, peg.2257, peg.2258, peg.2259, peg.2260, peg.2261, peg.2262, peg.1094